iMM904 (cselig/COBRApy_tools): Oxidative Phosphorylation
Organism: Saccharomyces cerevisiae S288C
19 reactions and 75 genes.

1. ATP synthase Golgi Apparatus, EC 3.6.3.14
   3 H [cytosol] + ADP [Golgi_Apparatus] + Phosphate [Golgi_Apparatus] → ATP [Golgi_Apparatus] + 2 H [Golgi_Apparatus] + H2O [Golgi_Apparatus]
   Genes: VMA2 [YBR127C] and VMA1 [YDL185W] and VMA3 [YEL027W] and VMA8 [YEL051W] and VMA7 [YGR020C] and VMA16 [YHR026W] and VMA10 [YHR039C-A] and VMA5 [YKL080W] and VMA6 [YLR447C] and STV1 [YMR054W] and VMA4 [YOR332W] and VMA11 [YPL234C] and VMA13 [YPR036W]

2. ATP synthase mitochondrial, EC 3.6.3.14
   3 H [cytosol] + ADP [mitochondria] + Phosphate [mitochondria] → ATP [mitochondria] + 2 H [mitochondria] + H2O [mitochondria]
   Genes: (ATP8 [Q0080] and ATP6 [Q0085] and OLI1 [Q0130] and ATP1 [YBL099W] and ATP3 [YBR039W] and ATP16 [YDL004W] and INH1 [YDL181W] and ATP5 [YDR298C] and ATP17 [YDR377W] and ATP2 [YJR121W] and ATP7 [YKL016C] and ATP14 [YLR295C] and ATP18 [YML081C-A] and ATP4 [YPL078C] and ATP15 [YPL271W]) or (ATP8 [Q0080] and ATP6 [Q0085] and OLI1 [Q0130] and ATP1 [YBL099W] and ATP3 [YBR039W] and ATP16 [YDL004W] and INH1 [YDL181W] and ATP5 [YDR298C] and TIM11 [YDR322C-A] and ATP17 [YDR377W] and ATP2 [YJR121W] and ATP7 [YKL016C] and ATP14 [YLR295C] and ATP18 [YML081C-A] and ATP19 [YOL077W-A] and ATP4 [YPL078C] and ATP15 [YPL271W] and ATP20 [YPR020W])

3. ATP synthase vacuole, EC 3.6.3.14
   3 H [cytosol] + ADP [vacuole] + Phosphate [vacuole] → ATP [vacuole] + 2 H [vacuole] + H2O [vacuole]
   Genes: VMA2 [YBR127C] and VMA1 [YDL185W] and VMA3 [YEL027W] and VMA8 [YEL051W] and VMA7 [YGR020C] and VMA16 [YHR026W] and VMA10 [YHR039C-A] and VMA5 [YKL080W] and VMA6 [YLR447C] and VPH1 [YOR270C] and VMA4 [YOR332W] and VMA11 [YPL234C] and VMA13 [YPR036W]

4. formate dehydrogenase cytosolicmitochondrial, EC 1.2.2.1
   Formate [cytosol] + H [cytosol] + Ubiquinone 6 [mitochondria] → CO2 [cytosol] + Ubiquinol 6 [mitochondria]

5. fumarase, EC 4.2.1.2
   Fumarate + H2O ⇌ L Malate  (cytosol)
   Genes: FUM1 [YPL262W]

6. malate dehydrogenase, EC 1.1.1.37
   L Malate + NAD+ ⇌ H + Nicotinamide adenine dinucleotide reduced + Oxaloacetate  (cytosol)
   Genes: MDH2 [YOL126C]

7. malate dehydrogenase peroxisomal, EC 1.1.1.37
   L Malate + NAD+ ⇌ H + Nicotinamide adenine dinucleotide reduced + Oxaloacetate  (peroxisome)
   Genes: MDH3 [YDL078C]

8. NADH dehydrogenase cytosolicmitochondrial, EC 1.6.99.3
   H [cytosol] + Nicotinamide adenine dinucleotide reduced [cytosol] + Ubiquinone 6 [mitochondria] → NAD+ [cytosol] + Ubiquinol 6 [mitochondria]
   Genes: NDE1 [YMR145C] or NDE2 [YDL085W]

9. NADH dehydrogenase mitochondrial, EC 1.6.99.3
   H + Nicotinamide adenine dinucleotide reduced + Ubiquinone 6 → NAD+ + Ubiquinol 6  (mitochondria)
   Genes: NDI1 [YML120C] or ACP1 [YKL192C]

10. inorganic diphosphatase, EC 3.6.1.1
   H2O + Diphosphate → H + 2 Phosphate  (cytosol)
   Genes: IPP1 [YBR011C]

11. inorganic diphosphatase, EC 3.6.1.1
   H2O + Diphosphate → H + 2 Phosphate  (mitochondria)
   Genes: PPA2 [YMR267W]

12. succinate dehydrogenase ubiquinone 6 mitochondrial, EC 1.3.5.1
   FADH2 + Ubiquinone 6 ⇌ FAD + Ubiquinol 6  (mitochondria)
   Genes: (SDH4 [YDR178W] and SDH3 [YKL141W] and SDH1 [YKL148C] and SDH2 [YLL041C]) or (SDH3 [YKL141W] and SDH1 [YKL148C] and SDH2 [YLL041C] and SHH4 [YLR164W]) or (SDH4 [YDR178W] and SDH1 [YKL148C] and SDH2 [YLL041C] and SHH3 [YMR118C]) or (SDH4 [YDR178W] and SDH9 [YJL045W] and SDH3 [YKL141W] and SDH2 [YLL041C])

13. Cytochrome c peroxidase mitochondrial
   2 Ferrocytochrome c + Hydrogen peroxide → 2 Ferricytochrome c + 2 H2O  (mitochondria)
   Genes: (CCP1 [YKR066C] and CYC1 [YJR048W]) or (CCP1 [YKR066C] and CYC7 [YEL039C])

14. ubiquinol 6 cytochrome c reductase, EC 1.10.2.2
   2 Ferricytochrome c [mitochondria] + 1.5 H [mitochondria] + Ubiquinol 6 [mitochondria] → 1.5 H [cytosol] + 2 Ferrocytochrome c [mitochondria] + Ubiquinone 6 [mitochondria]
   Genes: ((COB [Q0105] and COR1 [YBL045C] and QCR7 [YDR529C] and RIP1 [YEL024W] and QCR6 [YFR033C] and QCR9 [YGR183C] and QCR10 [YHR001W-A] and QCR8 [YJL166W] and CYT1 [YOR065W] and QCR2 [YPR191W]) and CYC7 [YEL039C]) or ((COB [Q0105] and COR1 [YBL045C] and QCR7 [YDR529C] and RIP1 [YEL024W] and QCR6 [YFR033C] and QCR9 [YGR183C] and QCR10 [YHR001W-A] and QCR8 [YJL166W] and CYT1 [YOR065W] and QCR2 [YPR191W]) and CYC1 [YJR048W])

15. cytochrome c oxidase mitochondrial, EC 1.9.3.1
   4 Ferrocytochrome c [mitochondria] + 6 H [mitochondria] + O2 [mitochondria] → 6 H [cytosol] + 4 Ferricytochrome c [mitochondria] + 2 H2O [mitochondria]
   Genes: ((COX1 [Q0045] and COX2 [Q0250] and COX3 [Q0275] and COX9 [YDL067C] and COX4 [YGL187C] and COX13 [YGL191W] and COX6 [YHR051W] and COX12 [YLR038C] and COX8 [YLR395C] and COX7 [YMR256C] and COX5A [YNL052W]) and CYC7 [YEL039C]) or ((COX1 [Q0045] and COX2 [Q0250] and COX3 [Q0275] and COX9 [YDL067C] and COX4 [YGL187C] and COX13 [YGL191W] and COX6 [YHR051W] and COX12 [YLR038C] and COX8 [YLR395C] and COX7 [YMR256C] and COX5A [YNL052W]) and CYC1 [YJR048W]) or ((COX1 [Q0045] and COX2 [Q0250] and COX3 [Q0275] and COX9 [YDL067C] and COX4 [YGL187C] and COX13 [YGL191W] and COX6 [YHR051W] and COX5B [YIL111W] and COX12 [YLR038C] and COX8 [YLR395C] and COX7 [YMR256C]) and CYC1 [YJR048W]) or ((COX1 [Q0045] and COX2 [Q0250] and COX3 [Q0275] and COX9 [YDL067C] and COX4 [YGL187C] and COX13 [YGL191W] and COX6 [YHR051W] and COX5B [YIL111W] and COX12 [YLR038C] and COX8 [YLR395C] and COX7 [YMR256C]) and CYC7 [YEL039C])

16. fumarate reductase, EC 1.3.99.1
   FADH2 + Fumarate → FAD + Succinate  (mitochondria)
   Genes: OSM1 [YJR051W]

17. succinate dehydrogenase, EC 1.3.99.1
   FAD + Succinate ⇌ FADH2 + Fumarate  (mitochondria)
   Genes: (SDH3 [YKL141W] and SDH1 [YKL148C] and SDH2 [YLL041C] and SHH4 [YLR164W]) or (SDH4 [YDR178W] and SDH1 [YKL148C] and SDH2 [YLL041C] and SHH3 [YMR118C]) or (SDH4 [YDR178W] and SDH9 [YJL045W] and SDH3 [YKL141W] and SDH2 [YLL041C]) or (SDH4 [YDR178W] and SDH3 [YKL141W] and SDH1 [YKL148C] and SDH2 [YLL041C])

18. fumarase mitochondrial, EC 4.2.1.2
   Fumarate + H2O ⇌ L Malate  (mitochondria)
   Genes: FUM1 [YPL262W]

19. malate dehydrogenase mitochondrial, EC 1.1.1.37
   L Malate + NAD+ ⇌ H + Nicotinamide adenine dinucleotide reduced + Oxaloacetate  (mitochondria)
   Genes: MDH1 [YKL085W]